Gut microbiome atlas model msp_0700: Pyruvate metabolism
Organism: Megasphaera sp. ASD88 & An286 & AJH120 (metagenomic species pangenome msp_0700)
14 reactions.
The model file names no subsystems; reactions are grouped by the subsystem or pathway that their identifiers have in BiGG, VMH, KEGG or MetaCyc, so a group may be only a fragment of its pathway.

reaction | equation | compartment | EC | gene rule | PMID
rxn00145: (S)-Lactate:ferricytochrome-c 2-oxidoreductase | 2 Cytochrome c3+ + L-Lactate → Pyruvate + 2 H+ + 2 Cytochrome c2+ | cytosol | 1.1.2.3 | - | -
rxn00147: ATP:pyruvate,water phosphotransferase | H2O + ATP + Pyruvate → Phosphate + AMP + Phosphoenolpyruvate + H+ | cytosol | 2.7.9.2 | - | -
rxn00151: ATP:pyruvate,orthophosphate phosphotransferase | PPi + AMP + Phosphoenolpyruvate → ATP + Phosphate + Pyruvate + H+ | cytosol | 2.7.9.1 | - | -
rxn00152: Pyruvate:oxygen 2-oxidoreductase (phosphorylating) | O2 + Phosphate + Pyruvate + 2 H+ → CO2 + H2O2 + Acetylphosphate | cytosol | 1.2.3.3 | - | -
rxn00157: Acetyl-CoA:formate C-acetyltransferase | CoA + Pyruvate → Acetyl-CoA + Formate | cytosol | 2.3.1.54 | - | -
rxn00677: Acetyl-CoA:propanoate CoA-transferase | Acetyl-CoA + Propionate ⇌ Acetate + Propionyl-CoA | cytosol | 2.8.3.1 | - | -
rxn00159: (S)-Malate:NADP+ oxidoreductase(oxaloacetate-decarboxylating) | NAD + L-Malate ⇌ NADH + CO2 + Pyruvate | cytosol | 1.1.1.38, 1.1.1.39, 1.1.1.40, 4.1.1.3 | - | -
rxn00161: (S)-Malate:NADP+ oxidoreductase(oxaloacetate-decarboxylating) | NADP + L-Malate ⇌ NADPH + CO2 + Pyruvate | cytosol | 1.1.1.38, 1.1.1.39, 1.1.1.40, 4.1.1.3 | - | -
rxn00500: (R)-Lactate:NAD+ oxidoreductase | NADH + Pyruvate + H+ → NAD + D-Lactate | cytosol | 1.1.1.28 | - | -
rxn01667: NTP:pyruvate O2-phosphotransferase | Phosphoenolpyruvate + NDP → Pyruvate + NTP | cytosol | 2.7.1.40 | - | -
rxn00162: Oxaloacetate carboxy-lyase | Oxaloacetate + H+ → CO2 + Pyruvate | cytosol | 4.1.1.3 | - | -
rxn01274: S-(2-Hydroxyacyl)glutathione hydrolase | H2O + (R)-S-Lactoylglutathione → GSH + H+ + D-Lactate | cytosol | 3.1.2.6 | - | -
rxn01834: (R)-S-Lactoylglutathione methylglyoxal-lyase (isomerizing) | (R)-S-Lactoylglutathione → GSH + 2-Oxopropanal | cytosol | 4.4.1.5 | - | -
rxn01831: (R)-Lactaldehyde:NAD+ oxidoreductase | NADH + H+ + 2-Oxopropanal → NAD + D-Lactaldehyde | cytosol | 1.1.1.78, 1.1.1.79, 1.1.1.21 | - | -